Phosphatidylcholine Biosynthesis PC(24:0/16:1(9Z)) (SMP0015002, PW015873)

Organism: Homo sapiens
Category: Metabolite Pathway / Metabolic

Reactions:
1. Ethanolamine + Adenosine triphosphate => Adenosine diphosphate + Hydrogen Ion + O-Phosphoethanolamine; enzyme: Choline kinase alpha (CHKA); EC 2.7.1.82
2. Cytidine triphosphate + O-Phosphoethanolamine => CDP-Ethanolamine + Pyrophosphate; enzyme: Ethanolamine-phosphate cytidylyltransferase (PCYT2); EC 2.7.7.14
3. CDP-Ethanolamine + DG(24:0/16:1(9Z)/0:0) => Cytidine monophosphate + PE(24:0/16:1(9Z)); enzyme: Choline/ethanolaminephosphotransferase 1 (CEPT1)
4. PE(24:0/16:1(9Z)) + S-Adenosylmethionine => S-Adenosylhomocysteine + PE-NMe(24:0/16:1(9Z)); enzyme: Phosphatidylethanolamine N-methyltransferase (PEMT)
5. PE-NMe(24:0/16:1(9Z)) + S-Adenosylmethionine => S-Adenosylhomocysteine + PE-NMe2(24:0/16:1(9Z)); enzyme: Phosphatidylethanolamine N-methyltransferase (PEMT); EC 2.1.1.71
6. PE-NMe2(24:0/16:1(9Z)) + S-Adenosylmethionine => S-Adenosylhomocysteine + PC(24:0/16:1(9Z)); enzyme: Phosphatidylethanolamine N-methyltransferase (PEMT); EC 2.1.1.71
7. Choline + Adenosine triphosphate => Adenosine diphosphate + Phosphorylcholine; enzyme: Choline kinase alpha (CHKA)
8. Cytidine triphosphate + Phosphorylcholine => CDP-Choline + Pyrophosphate; enzyme: Choline-phosphate cytidylyltransferase A (PCYT1A); EC 2.7.7.15
9. DG(24:0/16:1(9Z)/0:0) + CDP-Choline => Cytidine monophosphate + PC(24:0/16:1(9Z)) + Hydrogen Ion; enzyme: Choline/ethanolaminephosphotransferase 1 (CEPT1)
10. PS(24:0/16:1(9Z)) => PE(24:0/16:1(9Z)) + Carbon dioxide; enzyme: Phosphatidylserine decarboxylase proenzyme (PISD)

Proteins:
Phosphatidylethanolamine N-methyltransferase (PEMT, Q9UBM1); Phosphatidylserine decarboxylase proenzyme (PISD, Q9UG56); Ethanolamine-phosphate cytidylyltransferase (PCYT2, Q99447); Choline/ethanolaminephosphotransferase 1 (CEPT1, Q9Y6K0); Choline kinase alpha (CHKA, P35790); Choline-phosphate cytidylyltransferase A (PCYT1A, P49585)

Metabolites:
Adenosine diphosphate; Adenosine triphosphate; CDP-Choline; CDP-Ethanolamine; Carbon dioxide; Choline; Cytidine monophosphate; Cytidine triphosphate; DG(24:0/16:1(9Z)/0:0); Ethanolamine; Hydrogen Ion; O-Phosphoethanolamine; PC(24:0/16:1(9Z)); PE(24:0/16:1(9Z)); PE-NMe(24:0/16:1(9Z)); PE-NMe2(24:0/16:1(9Z)); PS(24:0/16:1(9Z)); Phosphorylcholine; Pyrophosphate; S-Adenosylhomocysteine; S-Adenosylmethionine

Summary:
Phosphatidylcholines (PC) are a class of phospholipids that incorporate a phosphocholine headgroup into a diacylglycerol backbone. They are the most abundant phospholipid in eukaryotic cell membranes and has both structural and signalling roles. In eukaryotes, there exist two phosphatidylcholine biosynthesis pathways: the Kennedy pathway and the methylation pathway. The Kennedy pathway begins with the direct phosphorylation of free choline into phosphocholine followed by conversion into CDP-choline and subsequently phosphatidylcholine. It is the major synthesis route in animals. The methylation pathway involves the 3 successive methylations of phosphatidylethanolamine to form phosphatidylcholine. The first reaction of the Kennedy pathway involves the cytosol-localized enzyme choline/ethanolamine kinase catalyzing the conversion of choline into phosphocholine. Second, choline-phosphate cytidylyltransferase, localized to the endoplasmic reticulum membrane, catalyzes the conversion of phosphocholine to CDP-choline. Last, choline/ethanolaminephosphotransferase catalyzes phosphatidylcholine biosynthesis from CDP-choline. It requires either magnesium or manganese ions as cofactors. A parallel Kennedy pathway forms phosphatidylethanolamine from ethanolamine - the only difference being a different enzyme, ethanolamine-phosphate cytidylyltransferase, catalyzing the second step. Phosphatidylethanolamine is also synthesized from phosphatidylserine in the mitochondrial membrane by phosphatidylserine decarboxylase. Phosphatidylethanolamine funnels into the methylation pathway in which phosphatidylethanolamine N-methyltransferase (PEMT) then catalyzes three sequential N-methylation steps to convert phosphatidylethanolamine to phosphatidylcholine. PEMT uses S-adenosyl-L-methionine as a methyl donor.

References:
PMID 19915674, PMID 22791820, PMID 10893425, PMID 24387990, PMID 24387991, PMID 7918629, PMID 9083101, PMID 14702039